Glycosphingolipid metabolism in an organism or community that the file does not name
Subsystem of Skeletal Muscle ['T3(81385)'] (ACabbia/tissueModels-distance), a genome-scale metabolic model of an organism or community that the file does not name. It holds 3 reactions.
The model file names no subsystems; reactions are grouped by the subsystem or pathway that their identifiers have in BiGG, VMH, KEGG or MetaCyc, so a group may be only a fragment of its pathway.

reaction | equation | compartment | EC | gene rule | PMID
RE2677 | N-acylsphingosine + UDP-D-galactose(2-) => N-acyl-beta-D-galactosylsphingosine + proton + UDP(3-) | cytoplasm | - | - | -
RE2666 | N-acyl-beta-D-galactosylsphingosine + UDP-D-galactose(2-) => Digalactosylceramide + proton + UDP(3-) | cytoplasm | - | - | -
RE2680 | D-glucosyl-N-acylsphingosine + UDP-D-galactose(2-) => beta-D-galactosyl-(1->4)-beta-D-glucosyl-(1<->1)-N-acylsphingosine + proton + UDP(3-) | cytoplasm | - | - | -